AGORA2 Staphylococcus aureus M0252: Ubiquinone and other terpenoid-quinone biosynthesis
Organism: Staphylococcus aureus M0252
24 reactions and 12 genes.

reaction | equation | compartment | EC | gene rule | PMID
Hydroxybenzoate octaprenyltransferase | 4-hydroxybenzoate + all-trans-Octaprenyl diphosphate => 3-Octaprenyl-4-hydroxybenzoate + Diphosphate | cytosol | 2.5.1.39 | - | -
Octaprenyl-hydroxybenzoate decarboxylase | 3-Octaprenyl-4-hydroxybenzoate + proton => 2-Octaprenylphenol + Carbon dioxide | cytosol | 4.1.1.- | - | -
2-Octaprenylphenol hydroxylase (anaerobic) | 2-Octaprenylphenol + 2 ATP + 3 Water + Nicotinamide adenine dinucleotide => 2-Octaprenyl-6-hydroxyphenol + 2 ADP + 3 proton + Nicotinamide adenine dinucleotide - reduced + 2 hydrogenphosphate | cytosol | - | - | -
2-octaprenyl-6-hydroxyphenol methylase | 2-Octaprenyl-6-hydroxyphenol + S-Adenosyl-L-methionine => 2-Octaprenyl-6-methoxyphenol + S-Adenosyl-L-homocysteine + proton | cytosol | 2.1.1.222, 2.1.1.64 | - | -
2-octaprenyl-6-methoxyphenol hydroxylase (anaerobic) | 2-Octaprenyl-6-methoxyphenol + 2 ATP + 3 Water + Nicotinamide adenine dinucleotide => 2-Octaprenyl-6-methoxy-1,4-benzoquinol + 2 ADP + 3 proton + Nicotinamide adenine dinucleotide - reduced + 2 hydrogenphosphate | cytosol | 1.14.13.- | - | -
2-Octaprenyl-6-methoxy-benzoquinol methylase | 2-Octaprenyl-6-methoxy-1,4-benzoquinol + S-Adenosyl-L-methionine => 2-Octaprenyl-3-methyl-6-methoxy- 1,4-benzoquinol + S-Adenosyl-L-homocysteine + proton | cytosol | 2.1.1.201 | - | -
2-Octaprenyl-3-methyl-6-methoxy-1,4-benzoquinol hydroxylase (anaerobic) | 2-Octaprenyl-3-methyl-6-methoxy- 1,4-benzoquinol + 2 ATP + 3 Water + Nicotinamide adenine dinucleotide => 2-Octaprenyl-3-methyl-5-hydroxy-6-methoxy-1,4-benzoquinol + 2 ADP + 3 proton + Nicotinamide adenine dinucleotide - reduced + 2 hydrogenphosphate | cytosol | 1.14.13.- | - | -
3-Dimethylubiquinonol 3-methyltransferase | 2-Octaprenyl-3-methyl-5-hydroxy-6-methoxy-1,4-benzoquinol + S-Adenosyl-L-methionine => S-Adenosyl-L-homocysteine + proton + Ubiquinol-8 | cytosol | 2.1.1.64 | - | -
S-adenosylmethione,2-demthylmenaquinone methyltransferase (menaquinone 7) | S-Adenosyl-L-homocysteine + Menaquinol 7 + Nicotinamide adenine dinucleotide phosphate => 2-Demethylmenaquinone 7 + S-Adenosyl-L-methionine + Nicotinamide adenine dinucleotide phosphate - reduced | cytosol | - | - | -
1,4-dihydroxy-2-naphthoate polyprenyltransferase | 2-Demethylmenaquinone 7 + Carbon dioxide + Nicotinamide adenine dinucleotide - reduced + Diphosphate => 1,4-Dihydroxy-2-naphthoate + all-trans-Heptaprenyl diphosphate + Nicotinamide adenine dinucleotide | cytosol | 2.5.1.74 | - | -
1,4-dihydroxy-2-naphthoate octaprenyltransferase | 1,4-Dihydroxy-2-naphthoate + all-trans-Octaprenyl diphosphate => 2-Demethylmenaquinone 8 + Carbon dioxide + proton + Diphosphate | cytosol | - | 1157019.3.1931.peg | -
S-adenosylmethione:2-demthylmenaquinone methyltransferase (menaquinone 8) | 2-Demethylmenaquinone 8 + S-Adenosyl-L-methionine <=> S-Adenosyl-L-homocysteine + proton + Menaquinone 8 | cytosol | - | 1157019.3.1214.peg or 1157019.3.2363.peg | -
1,4-dihydroxy-2-naphthoate octaprenyltransferase | 1,4-Dihydroxy-2-naphthoate + proton + all-trans-Octaprenyl diphosphate => 2-Demethylmenaquinol 8 + Carbon dioxide + Diphosphate | cytosol | 2.5.1.74 | - | -
S-adenosylmethione:2-demthylmenaquinole methyltransferase (menaquinone 8) | 2-Demethylmenaquinol 8 + S-Adenosyl-L-methionine => S-Adenosyl-L-homocysteine + proton + Menaquinol 8 | cytosol | 2.1.1.163 | - | -
2 succinyl 6 hydroxy 2 4 cyclohexadiene 1 carboxylate synthase | 2-Oxoglutarate + proton + Isochorismate <=> 2-Succinyl-6-hydroxy-2,4-cyclohexadiene-1-carboxylate + Carbon dioxide + Pyruvate | cytosol | 4.2.99.20, 2.2.1.9 | - | -
O-succinylbenzoate-CoA synthase | 2-Succinyl-6-hydroxy-2,4-cyclohexadiene-1-carboxylate => Water + o-Succinylbenzoate | cytosol | 4.2.1.- | 1157019.3.129.peg | -
o-succinylbenzoate-CoA ligase | ATP + Coenzyme A + o-Succinylbenzoate => AMP + Diphosphate + O-Succinylbenzoyl-CoA | cytosol | 6.2.1.26 | 1157019.3.130.peg | -
1,4-dihydroxy-2-naphthoyl-CoA synthase | proton + O-Succinylbenzoyl-CoA => 1,4-Dihydroxy-2-naphthoyl-CoA + Water | cytosol | - | SY9_RS13795 | -
1,4-dihydroxy-2-naphthoyl-CoA hydrolase | 1,4-Dihydroxy-2-naphthoyl-CoA + Water => Coenzyme A + 1,4-Dihydroxy-2-naphthoate + proton | cytosol | - | 1157019.3.1836.peg | -
naphthoate synthase | O-Succinylbenzoyl-CoA => Coenzyme A + 1,4-Dihydroxy-2-naphthoate | cytosol | 4.1.3.36 | 1157019.3.1935.peg | -
4-hydroxybenzoate:pyruvate ligase, reversible | 4-hydroxybenzoate + Pyruvate <=> chorismate | cytosol | - | - | -
isochorismate synthase | chorismate <=> Isochorismate | cytosol | 5.4.99.6 | 1157019.3.1932.peg | -
2-succinyl-5-enolpyruvyl-6-hydroxy-3-cyclohexene-1-carboxylic-acid synthase | 2-Oxoglutarate + proton + Isochorismate => 2-Succinyl-5-enolpyruvyl-6-hydroxy-3-cyclohexene-1-carboxylate + Carbon dioxide | cytosol | 2.2.1.9 | 1157019.3.1933.peg | -
2-succinyl-6-hydroxy-2,4-cyclohexadiene-1-carboxylate synthase | 2-Succinyl-5-enolpyruvyl-6-hydroxy-3-cyclohexene-1-carboxylate => 2-Succinyl-6-hydroxy-2,4-cyclohexadiene-1-carboxylate + Pyruvate | cytosol | 4.2.99.20 | 1157019.3.1934.peg or 1157019.3.2226.peg | -